# De Novo Triacylglycerol Biosynthesis TG(i-24:0/19:0/i-18:0) (PW151255)

Organism: Mus musculus
Category: Metabolic
Propagated by homology from PW043610

## Description
A triglyceride (TG, triacylglycerol, TAG, or triacylglyceride) is an ester derived from glycerol and three fatty acids. Triglycerides are the main constituents of body fat in humans and other animals, as well as vegetable fat. They are also present in the blood to enable the bidirectional transference of adipose fat and blood glucose from the liver, and are a major component of human skin oils. (Wikipedia) De novo biosynthesis of triglycerides is also known as the phosphatidic acid pathway, and it is mainly associated with the liver and adipose tissue. All membrane-localized enzymes are coloured dark green in the image. First, dihydroxyacetone phosphate (or glycerone phosphate) from glycolysis is used by the cytosolic enzyme glycerol-3-phosphate dehydrogenase [NAD(+)] to synthesize sn-glycerol 3-phosphate. Second, the mitochondrial outer membrane enzyme glycerol-3-phosphate acyltransferase esterifies an acyl-group to the sn-1 position of sn-glycerol 3-phosphate to form 1-acyl-sn-glycerol 3-phosphate (lysophosphatidic acid or LPA). The next three steps are localized to the endoplasmic reticulum membrane. The enzyme 1-acyl-sn-glycerol-3-phosphate acyltransferase converts LPA into phosphatidic acid (1,2-diacyl-sn-glycerol 3-phosphate) by esterifying an acyl-group to the sn-2 position of the glycerol backbone. Next, magnesium-dependent phosphatidate phosphatase catalyzes the conversion of phosphatidic acid into diacylglycerol. Last, the enzyme diacylglycerol O-acyltransferase synthesizes triacylglycerol from diacylglycerol and a fatty acyl-CoA.

## Proteins
Glycerol-3-phosphate dehydrogenase [NAD(+)], cytoplasmic (Gpd1, P13707)

## Metabolites
Coenzyme A; DG(i-24:0/19:0/0:0); Dihydroxyacetone phosphate; Glycerol 3-phosphate; Hydrogen Ion; Isooctadecanoyl-CoA; Isotetracosanoyl-CoA; LysoPA(i-24:0/0:0); NAD; NADH; Nonadecanoyl-CoA; PA(i-24:0/19:0); Phosphate; TG(i-24:0/19:0/i-18:0); Water

## Reactions among these elements
1. Dihydroxyacetone phosphate + NADH => Glycerol 3-phosphate + NAD; catalyst: Glycerol-3-phosphate dehydrogenase [NAD(+)], cytoplasmic (Gpd1)
2. Isotetracosanoyl-CoA + Glycerol 3-phosphate => Coenzyme A + LysoPA(i-24:0/0:0); catalyst: Glycerol-3-phosphate acyltransferase (Gpam)
3. LysoPA(i-24:0/0:0) + Nonadecanoyl-CoA => Coenzyme A + PA(i-24:0/19:0); catalyst: 1-Acyl-sn-glycerol-3-phosphate acyltransferase
4. PA(i-24:0/19:0) + Water => DG(i-24:0/19:0/0:0) + Phosphate; catalyst: Phosphatidate phosphatase
5. DG(i-24:0/19:0/0:0) + Isooctadecanoyl-CoA => TG(i-24:0/19:0/i-18:0) + Coenzyme A; catalyst: Diacylglycerol O-acyltransferase